Corynebacterium glutamicum ATCC 13032_GCF_000011325.1.seed (wupeng1998/PEAR): D-Glutamine and D-glutamate metabolism
Organism: Corynebacterium glutamicum ATCC 13032
3 reactions and 3 genes.
The model file names no subsystems; reactions are grouped by the subsystem or pathway that their identifiers have in BiGG, VMH, KEGG or MetaCyc, so a group may be only a fragment of its pathway.

reaction | equation | compartment | EC | gene rule | PMID
UDP-N-acetylmuramate:L-alanine ligase (ADP-forming) | ATP + L-Alanine + UDP-MurNAc => ADP + Phosphate + H+ + UDP-N-acetylmuramoyl-L-alanine | cytosol | 6.3.2.8 | murC [WP_231838297.1] | -
UDP-N-acetylmuramoyl-L-alanine:D-glutamate ligase(ADP-forming) | ATP + D-Glutamate + UDP-N-acetylmuramoyl-L-alanine => ADP + Phosphate + H+ + UDP-N-acetylmuramoyl-L-alanyl-D-glutamate | cytosol | 6.3.2.9 | murD [WP_011014923.1] | -
glutamate racemase | L-Glutamate <=> D-Glutamate | cytosol | 5.1.1.3 | murI [WP_011015179.1] | -

Genes: murC, murD, murI